AGORA2 Enterococcus faecalis A 2 1: Glycerophospholipid metabolism (part 1 of 2)
Organism: Enterococcus faecalis A 2 1
156 reactions and 22 genes.

1. 14-methyl-hexa-decanoyl-ACP[acyl-carrier-protein] transferase, EC 2.3.1.180
   14-methyl-hexa-decanoyl-ACP + Coenzyme A <=> acyl carrier protein + fa12coa,Anteiso-C17:0 CoA Anteisoheptadecanoyl-CoA  (cytosol)
   Genes: WUC_RS16355
   MetaNetX MNXR53361

2. 2-methylbutanoyl-CoA[acyl-carrier-protein] transferase, EC 2.3.1.180
   2-methylbutanoyl-CoA(4-) + acyl carrier protein <=> 2-methylbutanoyl-ACP,2-methylbutyryl-ACP + Coenzyme A  (cytosol)
   Genes: WUC_RS16355
   MetaNetX MNXR53357

3. 12-methyl-tetra-decanoyl-ACP[acyl-carrier-protein] transferase, EC 2.3.1.180
   12-methyl-tetra-decanoyl-ACP + Coenzyme A <=> acyl carrier protein + fa4coa,Anteiso-C15:0 CoA Anteisopentadecanoyl-CoA  (cytosol)
   Genes: WUC_RS16355
   MetaNetX MNXR53360

4. 2-methylpropionyl-CoA[acyl-carrier-protein] transferase, EC 2.3.1.180
   acyl carrier protein + isobutyryl-CoA(4-) <=> 2-methylpropionyl-ACP,isobutyryl-ACP + Coenzyme A  (cytosol)
   Genes: WUC_RS16355
   MetaNetX MNXR53359

5. 14-methyl-pentadecanoyl-ACP[acyl-carrier-protein] transferase, EC 2.3.1.180
   14-methyl-pentadecanoyl-ACP + Coenzyme A <=> acyl carrier protein + fa6coa,Iso-C16:0 CoA Isohexadecanoyl-CoA  (cytosol)
   Genes: WUC_RS16355
   MetaNetX MNXR53365

6. 15-methyl-hexa-decanoyl-ACP[acyl-carrier-protein] transferase, EC 2.3.1.180
   15-methyl-hexa-decanoyl-ACP + Coenzyme A <=> acyl carrier protein + fa11coa, Iso-C17:0 CoA Isoheptadecanoyl-CoA  (cytosol)
   Genes: WUC_RS16355
   MetaNetX MNXR53363

7. 13-methyl-tetra-decanoyl-ACP[acyl-carrier-protein] transferase, EC 2.3.1.180
   13-methyl-tetra-decanoyl-ACP + Coenzyme A <=> acyl carrier protein + fa3coa,Iso-C15:0 CoA Isopentadecanoyl-CoA  (cytosol)
   Genes: WUC_RS16355
   MetaNetX MNXR53362

8. 12-methyl-tridecanoyl-ACP[acyl-carrier-protein] transferase, EC 2.3.1.180
   12-methyl-tridecanoyl-ACP + Coenzyme A <=> acyl carrier protein + fa1coa,Iso-C14:0 CoA Isotetradecanoyl-CoA  (cytosol)
   Genes: WUC_RS16355
   MetaNetX MNXR53364

9. 3-methylbutanoyl-CoA[acyl-carrier-protein] transferase, EC 2.3.1.180
   acyl carrier protein + Isovaleryl-CoA <=> 3-methylbutanoyl-ACP,isovaleryl-ACP + Coenzyme A  (cytosol)
   Genes: WUC_RS16355
   MetaNetX MNXR53358

10. hexadecanoyl-ACP[acyl-carrier-protein] transferase, EC 2.3.1.180
   Coenzyme A + Palmitoyl-ACP (n-C16:0ACP) <=> acyl carrier protein + Palmitoyl-CoA (n-C16:0CoA)  (cytosol)
   Genes: WUC_RS16355
   MetaNetX MNXR78083

11. stearyl-ACP[acyl-carrier-protein] transferase, EC 2.3.1.180
   Coenzyme A + Octadecanoyl-ACP (n-C18:0ACP) <=> acyl carrier protein + Stearoyl-CoA (n-C18:0CoA)  (cytosol)
   Genes: WUC_RS16355
   MetaNetX MNXR53368

12. tetradecanoyl-ACP[acyl-carrier-protein] transferase, EC 2.3.1.180
   Coenzyme A + Myristoyl-ACP (n-C14:0ACP) <=> acyl carrier protein + Tetradecanoyl-CoA (n-C14:0CoA)  (cytosol)
   Genes: WUC_RS16355
   MetaNetX MNXR53366

13. myristoyl-1-acylglycerol-3-phosphate O-acyltransferase, EC 2.3.1.51
   1-tetradecanoyl-sn-glycerol 3-phosphate + Tetradecanoyl-CoA (n-C14:0CoA) => Coenzyme A + 1,2-ditetradecanoyl-sn-glycerol 3-phosphate  (cytosol)
   Genes: WUC_RS15725
   MetaNetX MNXR94333

14. CDP-diacylglycerol synthetase (n-C14:0), EC 2.7.7.41
   CTP + proton + 1,2-ditetradecanoyl-sn-glycerol 3-phosphate => CDP-1,2-ditetradecanoylglycerol + Diphosphate  (cytosol)
   Genes: WUC_RS14970
   MetaNetX MNXR82152

15. Phosphatidylglycerol synthase (n-C14:0), EC 2.7.8.5
   CDP-1,2-ditetradecanoylglycerol + Glycerol 3-phosphate => CMP + proton + Phosphatidylglycerophosphate (ditetradecanoyl, n-C14:0)  (cytosol)
   Genes: WUC_RS17560
   MetaNetX MNXR69693

16. stearoyl-1-acylglycerol-3-phosphate O-acyltransferase, EC 2.3.1.51
   1-octadecanoyl-sn-glycerol 3-phosphate + Stearoyl-CoA (n-C18:0CoA) => Coenzyme A + 1,2-dioctadecanoyl-sn-glycerol 3-phosphate  (cytosol)
   Genes: WUC_RS15725
   MetaNetX MNXR94334

17. CDP-diacylglycerol synthetase (n-C18:0), EC 2.7.7.41
   CTP + proton + 1,2-dioctadecanoyl-sn-glycerol 3-phosphate => CDP-1,2-dioctadecanoylglycerol + Diphosphate  (cytosol)
   Genes: WUC_RS14970
   MetaNetX MNXR82154

18. Phosphatidylglycerol synthase (n-C18:0), EC 2.7.8.5
   CDP-1,2-dioctadecanoylglycerol + Glycerol 3-phosphate => CMP + proton + Phosphatidylglycerophosphate (dioctadecanoyl, n-C18:0)  (cytosol)
   Genes: WUC_RS17560
   MetaNetX MNXR69698

19. phosphatidylglycerol phosphate phosphatase (n-C18:0), EC 3.1.3.27
   Water + Phosphatidylglycerophosphate (dioctadecanoyl, n-C18:0) => Phosphatidylglycerol (dioctadecanoyl, n-C18:0) + hydrogenphosphate  (cytosol)
   MetaNetX MNXR69686

20. stearoyl-cardiolipin synthase, EC 2.7.8.-
   2 Phosphatidylglycerol (dioctadecanoyl, n-C18:0) <=> cardiolipin (tetraoctadecanoyl, n-C18:0) + Glycerol  (cytosol)
   Genes: WUC_RS11090 or WUC_RS06295
   MetaNetX MNXR80555

21. myristoyl-cardiolipin synthase, EC 2.7.8.-
   2 Phosphatidylglycerol (ditetradecanoyl, n-C14:0) <=> cardiolipin (tetratetradecanoyl, n-C14:0) + Glycerol  (cytosol)
   Genes: WUC_RS11090 or WUC_RS06295
   MetaNetX MNXR94338

22. palmitoyl-cardiolipin synthase, EC 2.7.8.-
   2 Phosphatidylglycerol (dihexadecanoyl, n-C16:0) <=> cardiolipin (tetrahexadecanoyl, n-C16:0) + Glycerol  (cytosol)
   Genes: WUC_RS11090 or WUC_RS06295
   MetaNetX MNXR80553

23. anteisopentadecanoyl-cardiolipin synthase, EC 2.7.8.-
   2 Phosphatidylglycerol (12-methyl-tetradecanoyl, anteiso-C15) <=> cardiolipin (12-methyl-tetradecanoyl, anteiso-C15) + Glycerol  (cytosol)
   Genes: WUC_RS06295 or WUC_RS11090
   MetaNetX MNXR80560

24. anteisoheptadecanoyl-cardiolipin synthase, EC 2.7.8.-
   2 Phosphatidylglycerol (14-methyl-hexadecanoyl, anteiso-C17) <=> cardiolipin (14-methyl-hexadecanoyl, anteiso-C17) + Glycerol  (cytosol)
   Genes: WUC_RS06295 or WUC_RS11090
   MetaNetX MNXR80557

25. isotetradecanoyl-cardiolipin synthase, EC 2.7.8.-
   2 Phosphatidylglycerol (12-methyltridecanoyl, iso-C14) <=> cardiolipin (12-methyl-tridecanoyl, iso-C14) + Glycerol  (cytosol)
   Genes: WUC_RS06295 or WUC_RS11090
   MetaNetX MNXR80558

26. isopentadecanoyl-cardiolipin synthase, EC 2.7.8.-
   2 Phosphatidylglycerol (13-methyltetradecanoyl, iso-C15) <=> cardiolipin (13-methyl-tetradecanoyl, iso-C15) + Glycerol  (cytosol)
   Genes: WUC_RS06295 or WUC_RS11090
   MetaNetX MNXR80559

27. isohexadecanoyl-cardiolipin synthase, EC 2.7.8.-
   2 Phosphatidylglycerol (14-methylpentadecanoyl, iso-C16) <=> cardiolipin (14-methyl-pentadecanoyl, iso-C16) + Glycerol  (cytosol)
   Genes: WUC_RS11090 or WUC_RS06295
   MetaNetX MNXR80561

28. isoheptadecanoyl-cardiolipin synthase, EC 2.7.8.-
   2 Phosphatidylglycerol (15-methyl-hexadecanoyl, iso-C17) <=> cardiolipin (15-methyl-hexadecanoyl, iso-C17) + Glycerol  (cytosol)
   Genes: WUC_RS06295 or WUC_RS11090
   MetaNetX MNXR80556

29. Glycerol dehydrogenase, EC 1.1.1.6
   Glycerol + Nicotinamide adenine dinucleotide => glycerone + proton + Nicotinamide adenine dinucleotide - reduced  (cytosol)
   Genes: WUC_RS17535 or WUC_RS10155 or WUC_RS07490
   MetaNetX MNXR69172

30. Glycerol Kinase, EC 2.7.1.30
   ATP + Glycerol => ADP + Glycerol 3-phosphate + proton  (cytosol)
   Genes: WUC_RS12765
   Rhea 21647; KEGG R00847; MetaNetX MNXR100348

31. glycerol-3-phosphate acyltransferase (C12:0), EC 2.3.1.15
   Dodecanoyl-ACP (n-C12:0ACP) + Glycerol 3-phosphate => 1-acyl-sn-glycerol 3-phosphate(2-) + acyl carrier protein  (cytosol)
   Genes: WUC_RS17400 and unknown gene
   MetaNetX MNXR55513

32. 1-tetradecanoyl-sn-glycerol 3-phosphate O-acyltransferase (n-C12:0), EC 2.3.1.51
   1-acyl-sn-glycerol 3-phosphate(2-) + Dodecanoyl-ACP (n-C12:0ACP) => acyl carrier protein + 1,2-didodecanoyl-sn-glycerol 3-phosphate  (cytosol)
   Genes: WUC_RS15725
   MetaNetX MNXR68311

33. CDP-diacylglycerol synthetase (n-C12:0), EC 2.7.7.41
   CTP + proton + 1,2-didodecanoyl-sn-glycerol 3-phosphate => CDP-1,2-didodecanoylglycerol + Diphosphate  (cytosol)
   Genes: WUC_RS14970
   MetaNetX MNXR68647

34. Phosphatidylglycerol synthase (n-C12:0), EC 2.7.8.5
   CDP-1,2-didodecanoylglycerol + Glycerol 3-phosphate => CMP + proton + Phosphatidylglycerophosphate (didodecanoyl, n-C12:0)  (cytosol)
   Genes: WUC_RS17560
   MetaNetX MNXR69692

35. Lysophospholipase L1 (2-acylglycerophosphotidate, n-C12:0), EC 3.1.1.5
   1-acyl-sn-glycerol 3-phosphate(2-) + Water => laurate + Glycerol 3-phosphate + proton  (cytosol)
   Genes: WUC_RS04310 or WUC_RS05895
   MetaNetX MNXR3269

36. glycerol-3-phosphate acyltransferase (C14:0), EC 2.3.1.15
   Glycerol 3-phosphate + Myristoyl-ACP (n-C14:0ACP) => 1-tetradecanoyl-sn-glycerol 3-phosphate + acyl carrier protein  (cytosol)
   Genes: unknown gene and WUC_RS17400
   MetaNetX MNXR69065

37. 1-tetradecanoyl-sn-glycerol 3-phosphate O-acyltransferase (n-C14:0), EC 2.3.1.51
   1-tetradecanoyl-sn-glycerol 3-phosphate + Myristoyl-ACP (n-C14:0ACP) => acyl carrier protein + 1,2-ditetradecanoyl-sn-glycerol 3-phosphate  (cytosol)
   Genes: WUC_RS15725
   MetaNetX MNXR81582

38. Lysophospholipase L1 (2-acylglycerophosphotidate, n-C14:0), EC 3.1.1.5
   1-tetradecanoyl-sn-glycerol 3-phosphate + Water => Glycerol 3-phosphate + proton + tetradecanoate (n-C14:0)  (cytosol)
   Genes: WUC_RS04310 or WUC_RS05895
   MetaNetX MNXR3270

39. glycerol-3-phosphate acyltransferase (C14:1), EC 2.3.1.15
   Glycerol 3-phosphate + cis-tetradec-7-enoyl-[acyl-carrier protein] (n-C14:1) => 1-tetradec-7-enoyl-sn-glycerol 3-phosphate + acyl carrier protein  (cytosol)
   Genes: WUC_RS17400 and unknown gene
   MetaNetX MNXR69066

40. 1-tetradec-7-enoyl-sn-glycerol 3-phosphate O-acyltransferase (n-C14:1), EC 2.3.1.51
   1-tetradec-7-enoyl-sn-glycerol 3-phosphate + cis-tetradec-7-enoyl-[acyl-carrier protein] (n-C14:1) => acyl carrier protein + 1,2-ditetradec-7-enoyl-sn-glycerol 3-phosphate  (cytosol)
   Genes: WUC_RS15725
   MetaNetX MNXR68313

41. CDP-diacylglycerol synthetase (n-C14:1), EC 2.7.7.41
   CTP + proton + 1,2-ditetradec-7-enoyl-sn-glycerol 3-phosphate => CDP-1,2-ditetradec-7-enoylglycerol + Diphosphate  (cytosol)
   Genes: WUC_RS14970
   MetaNetX MNXR68649

42. Phosphatidylglycerol synthase (n-C14:1), EC 2.7.8.5
   CDP-1,2-ditetradec-7-enoylglycerol + Glycerol 3-phosphate => CMP + proton + Phosphatidylglycerophosphate (ditetradec-7-enoyl, n-C14:1)  (cytosol)
   Genes: WUC_RS17560
   MetaNetX MNXR69694

43. Lysophospholipase L1 (2-acylglycerophosphotidate, n-C14:1), EC 3.1.1.5
   1-tetradec-7-enoyl-sn-glycerol 3-phosphate + Water => Glycerol 3-phosphate + proton + tetradecenoate (n-C14:1)  (cytosol)
   Genes: WUC_RS05895 or WUC_RS04310
   MetaNetX MNXR69333

44. glycerol-3-phosphate acyltransferase (C16:0), EC 2.3.1.15
   Glycerol 3-phosphate + Palmitoyl-ACP (n-C16:0ACP) => 1-hexadecanoyl-sn-glycerol 3-phosphate + acyl carrier protein  (cytosol)
   Genes: unknown gene and WUC_RS17400
   MetaNetX MNXR69067

45. palmitoyl-1-acylglycerol-3-phosphate O-acyltransferase, EC 2.3.1.51
   1-hexadecanoyl-sn-glycerol 3-phosphate + Palmitoyl-CoA (n-C16:0CoA) => Coenzyme A + 1,2-dihexadecanoyl-sn-glycerol 3-phosphate  (cytosol)
   Genes: WUC_RS15725
   MetaNetX MNXR94332

46. CDP-diacylglycerol synthetase (n-C16:0), EC 2.7.7.41
   CTP + proton + 1,2-dihexadecanoyl-sn-glycerol 3-phosphate => CDP-1,2-dihexadecanoylglycerol + Diphosphate  (cytosol)
   Genes: WUC_RS14970
   MetaNetX MNXR82153

47. Phosphatidylglycerol synthase (n-C16:0), EC 2.7.8.5
   CDP-1,2-dihexadecanoylglycerol + Glycerol 3-phosphate => CMP + proton + Phosphatidylglycerophosphate (dihexadecanoyl, n-C16:0)  (cytosol)
   Genes: WUC_RS17560
   MetaNetX MNXR69695

48. 1-hexadecanoyl-sn-glycerol 3-phosphate O-acyltransferase (n-C16:0), EC 2.3.1.51
   1-hexadecanoyl-sn-glycerol 3-phosphate + Palmitoyl-ACP (n-C16:0ACP) => acyl carrier protein + 1,2-dihexadecanoyl-sn-glycerol 3-phosphate  (cytosol)
   Genes: WUC_RS15725
   MetaNetX MNXR81583

49. Lysophospholipase L1 (2-acylglycerophosphotidate, n-C16:0), EC 3.1.1.5
   1-hexadecanoyl-sn-glycerol 3-phosphate + Water => Glycerol 3-phosphate + proton + Hexadecanoate (n-C16:0)  (cytosol)
   Genes: WUC_RS04310 or WUC_RS05895
   MetaNetX MNXR69334

50. glycerol-3-phosphate acyltransferase (C16:1), EC 2.3.1.15
   Glycerol 3-phosphate + cis-hexadec-9-enoyl-[acyl-carrier protein] (n-C16:1) => 1-hexadec-9-enoyl-sn-glycerol 3-phosphate + acyl carrier protein  (cytosol)
   Genes: unknown gene and WUC_RS17400
   MetaNetX MNXR82925

51. 1-hexadec-7-enoyl-sn-glycerol 3-phosphate O-acyltransferase (n-C16:1), EC 2.3.1.51
   1-hexadec-9-enoyl-sn-glycerol 3-phosphate + cis-hexadec-9-enoyl-[acyl-carrier protein] (n-C16:1) => acyl carrier protein + 1,2-dihexadec-9-enoyl-sn-glycerol 3-phosphate  (cytosol)
   Genes: WUC_RS15725
   MetaNetX MNXR81585

52. CDP-diacylglycerol synthetase (n-C16:1), EC 2.7.7.41
   CTP + proton + 1,2-dihexadec-9-enoyl-sn-glycerol 3-phosphate => CDP-1,2-dihexadec-9-enoylglycerol + Diphosphate  (cytosol)
   Genes: WUC_RS14970
   MetaNetX MNXR68652

53. Phosphatidylglycerol synthase (n-C16:1), EC 2.7.8.5
   CDP-1,2-dihexadec-9-enoylglycerol + Glycerol 3-phosphate => CMP + proton + Phosphatidylglycerophosphate (dihexadec-9-enoyl, n-C16:1)  (cytosol)
   Genes: WUC_RS17560
   MetaNetX MNXR69697

54. Lysophospholipase L1 (2-acylglycerophosphotidate, n-C16:1), EC 3.1.1.5
   1-hexadec-9-enoyl-sn-glycerol 3-phosphate + Water => Glycerol 3-phosphate + proton + Hexadecenoate (n-C16:1)  (cytosol)
   Genes: WUC_RS05895 or WUC_RS04310
   MetaNetX MNXR80380

55. glycerol-3-phosphate acyltransferase (C18:0), EC 2.3.1.15
   Glycerol 3-phosphate + Octadecanoyl-ACP (n-C18:0ACP) => 1-octadecanoyl-sn-glycerol 3-phosphate + acyl carrier protein  (cytosol)
   Genes: unknown gene and WUC_RS17400
   MetaNetX MNXR82926

56. 1-octadecanoyl-sn-glycerol 3-phosphate O-acyltransferase (n-C18:0), EC 2.3.1.51
   1-octadecanoyl-sn-glycerol 3-phosphate + Octadecanoyl-ACP (n-C18:0ACP) => acyl carrier protein + 1,2-dioctadecanoyl-sn-glycerol 3-phosphate  (cytosol)
   Genes: WUC_RS15725
   MetaNetX MNXR81586

57. Phosphatidate phosphatase (n-C18:0), EC 3.1.3.4
   Water + 1,2-dioctadecanoyl-sn-glycerol 3-phosphate => 1,2-Diacyl-sn-glycerol (dioctadecanoyl, n-C18:0) + hydrogenphosphate  (cytosol)
   MetaNetX MNXR94236

58. diacylglycerol kinase (n-C18:0), EC 2.7.1.107
   1,2-Diacyl-sn-glycerol (dioctadecanoyl, n-C18:0) + ATP => ADP + proton + 1,2-dioctadecanoyl-sn-glycerol 3-phosphate  (cytosol)
   Genes: WUC_RS14625
   MetaNetX MNXR94183

59. Lysophospholipase L1 (2-acylglycerophosphotidate, n-C18:0), EC 3.1.1.5
   1-octadecanoyl-sn-glycerol 3-phosphate + Water => Glycerol 3-phosphate + proton + octadecanoate (n-C18:0)  (cytosol)
   Genes: WUC_RS04310 or WUC_RS05895
   MetaNetX MNXR69336

60. glycerol-3-phosphate acyltransferase (C18:1), EC 2.3.1.15
   Glycerol 3-phosphate + cis-octadec-11-enoyl-[acyl-carrier protein] (n-C18:1) => 1-octadec-11-enoyl-sn-glycerol 3-phosphate + acyl carrier protein  (cytosol)
   Genes: WUC_RS17400 and unknown gene
   MetaNetX MNXR82928

61. 1-octadec-7-enoyl-sn-glycerol 3-phosphate O-acyltransferase (n-C18:1), EC 2.3.1.51
   1-octadec-11-enoyl-sn-glycerol 3-phosphate + cis-octadec-11-enoyl-[acyl-carrier protein] (n-C18:1) => acyl carrier protein + 1,2-dioctadec-11-enoyl-sn-glycerol 3-phosphate  (cytosol)
   Genes: WUC_RS15725
   MetaNetX MNXR81588

62. CDP-diacylglycerol synthetase (n-C18:1), EC 2.7.7.41
   CTP + proton + 1,2-dioctadec-11-enoyl-sn-glycerol 3-phosphate => CDP-1,2-dioctadec-11-enoylglycerol + Diphosphate  (cytosol)
   Genes: WUC_RS14970
   MetaNetX MNXR68654

63. Phosphatidylglycerol synthase (n-C18:1), EC 2.7.8.5
   CDP-1,2-dioctadec-11-enoylglycerol + Glycerol 3-phosphate => CMP + proton + Phosphatidylglycerophosphate (dioctadec-11-enoyl, n-C18:1)  (cytosol)
   Genes: WUC_RS17560
   MetaNetX MNXR69699

64. Lysophospholipase L1 (2-acylglycerophosphotidate, n-C18:1), EC 3.1.1.5
   1-octadec-11-enoyl-sn-glycerol 3-phosphate + Water => Glycerol 3-phosphate + proton + octadecenoate (n-C18:1)  (cytosol)
   Genes: WUC_RS04310 or WUC_RS05895
   MetaNetX MNXR69337

65. anteisopentadecanoyl-glycerol-3-phosphate O-acyltransferase, EC 2.3.1.15
   fa4coa,Anteiso-C15:0 CoA Anteisopentadecanoyl-CoA + Glycerol 3-phosphate + proton => 1-anteisopentadecanoyl-sn-glycerol 3-phosphate (12-methyl-tetradecanoyl, anteiso-C15) + Coenzyme A  (cytosol)
   Genes: WUC_RS17400 and unknown gene
   MetaNetX MNXR28666

66. anteisopentadecanoyl-1-acylglycerol-3-phosphate O-acyltransferase, EC 2.3.1.51
   1-anteisopentadecanoyl-sn-glycerol 3-phosphate (12-methyl-tetradecanoyl, anteiso-C15) + fa4coa,Anteiso-C15:0 CoA Anteisopentadecanoyl-CoA => Coenzyme A + proton + 1,2-dianteisopentadecanoyl-sn-glycerol 3-phosphate (12-methyl-tetradecanoyl, anteiso-C15)  (cytosol)
   Genes: WUC_RS15725
   MetaNetX MNXR28675

67. anteisopentadecanoyl-phosphatidate cytidylyltransferase, EC 2.7.7.41
   CTP + proton + 1,2-dianteisopentadecanoyl-sn-glycerol 3-phosphate (12-methyl-tetradecanoyl, anteiso-C15) => CDP-1,2-dianteisopentadecanoylglycerol (12-methyl-tetradecanoyl, anteiso-C15) + Diphosphate  (cytosol)
   Genes: WUC_RS14970
   MetaNetX MNXR80505

68. anteisopentadecanoyl-CDPdiacylglycerolsn-glycerol-3-phosphate 3-phosphatidyltransferase, EC 2.7.8.5
   CDP-1,2-dianteisopentadecanoylglycerol (12-methyl-tetradecanoyl, anteiso-C15) + Glycerol 3-phosphate => CMP + proton + Phosphatidylglycerophosphate (12-methyl-tetradecanoyl, anteiso-C15)  (cytosol)
   Genes: WUC_RS17560
   MetaNetX MNXR28720

69. anteisoheptadecanoyl-glycerol-3-phosphate O-acyltransferase, EC 2.3.1.15
   fa12coa,Anteiso-C17:0 CoA Anteisoheptadecanoyl-CoA + Glycerol 3-phosphate => 1-anteisoheptadecanoyl-sn-glycerol 3-phosphate (14-methyl-hexadecanoyl, anteiso-C17) + Coenzyme A  (cytosol)
   Genes: unknown gene and WUC_RS17400
   MetaNetX MNXR28663

70. anteisoheptadecanoyl-1-acylglycerol-3-phosphate O-acyltransferase, EC 2.3.1.51
   1-anteisoheptadecanoyl-sn-glycerol 3-phosphate (14-methyl-hexadecanoyl, anteiso-C17) + fa12coa,Anteiso-C17:0 CoA Anteisoheptadecanoyl-CoA => Coenzyme A + 1,2-dianteisoheptadecanoyl-sn-glycerol 3-phosphate (14-methyl-hexadecanoyl, anteiso-C17)  (cytosol)
   Genes: WUC_RS15725
   MetaNetX MNXR28671

71. anteisoheptadecanoyl-phosphatidate cytidylyltransferase, EC 2.7.7.41
   CTP + proton + 1,2-dianteisoheptadecanoyl-sn-glycerol 3-phosphate (14-methyl-hexadecanoyl, anteiso-C17) => CDP-1,2-dianteisoheptadecanoylglycerol (14-methyl-hexadecanoyl, anteiso-C17) + Diphosphate  (cytosol)
   Genes: WUC_RS14970
   MetaNetX MNXR80502

72. anteisoheptadecanoyl-CDPdiacylglycerolsn-glycerol-3-phosphate 3-phosphatidyltransferase, EC 2.7.8.5
   CDP-1,2-dianteisoheptadecanoylglycerol (14-methyl-hexadecanoyl, anteiso-C17) + Glycerol 3-phosphate => CMP + proton + Phosphatidylglycerophosphate (14-methyl-hexadecanoyl, anteiso-C17)  (cytosol)
   Genes: WUC_RS17560
   MetaNetX MNXR28717

73. anteisoheptadecanoyl-Phosphatidylglycerophosphate phosphohydrolase, EC 3.1.3.27
   Water + Phosphatidylglycerophosphate (14-methyl-hexadecanoyl, anteiso-C17) => Phosphatidylglycerol (14-methyl-hexadecanoyl, anteiso-C17) + hydrogenphosphate  (cytosol)
   MetaNetX MNXR28723

74. anteisoheptadecanoyl-CDPdiacylglycerol-serine O-phosphatidyltransferase, EC 2.7.8.8
   CDP-1,2-dianteisoheptadecanoylglycerol (14-methyl-hexadecanoyl, anteiso-C17) + L-serine => CMP + proton + Phosphatidylserine (14-methyl-hexadecanoyl, anteiso-C17)  (cytosol)
   MetaNetX MNXR28684

75. anteisoheptadecanoyl-phosphatidylserine decarboxylase, EC 4.1.1.65
   proton + Phosphatidylserine (14-methyl-hexadecanoyl, anteiso-C17) => Carbon dioxide + Phosphatidylethanolamine (14-methyl-hexadecanoyl, anteiso-C17)  (cytosol)
   MetaNetX MNXR28690

76. anteisoheptadecanoyl-phosphatidic acid phosphatase, EC 3.1.3.4
   Water + 1,2-dianteisoheptadecanoyl-sn-glycerol 3-phosphate (14-methyl-hexadecanoyl, anteiso-C17) => 1,2-Dianteisoheptadecanoyl-sn-glycerol + hydrogenphosphate  (cytosol)
   MetaNetX MNXR28696

77. anteisoheptadecanoyl-UDP-glucosyltransferase (monoglucosyl)
   1,2-Dianteisoheptadecanoyl-sn-glycerol + UDPglucose <=> proton + Monoglucosyl-1,2 dianteisoheptadecanoylglycerol + UDP  (cytosol)
   MetaNetX MNXR80529

78. anteisoheptadecanoyl-UDP-glucosyltransferase (diglucosyl)
   Monoglucosyl-1,2 dianteisoheptadecanoylglycerol + UDPglucose <=> Diglucosyl-1,2 dianteisoheptadecanoylglycerol + proton + UDP  (cytosol)
   MetaNetX MNXR80520

79. anteisoheptadecanoyl-Diacylglycerol kinase, EC 2.7.1.107
   1,2-Dianteisoheptadecanoyl-sn-glycerol + ATP => ADP + proton + 1,2-dianteisoheptadecanoyl-sn-glycerol 3-phosphate (14-methyl-hexadecanoyl, anteiso-C17)  (cytosol)
   Genes: WUC_RS14625
   MetaNetX MNXR28711

80. isotetradecanoyl-glycerol-3-phosphate O-acyltransferase, EC 2.3.1.15
   Glycerol 3-phosphate + proton + fa1coa,Iso-C14:0 CoA Isotetradecanoyl-CoA => 1-isotetradecanoyl-sn-glycerol 3-phosphate (12-methyl-tridecanoyl, iso-C14) + Coenzyme A  (cytosol)
   Genes: WUC_RS17400 and unknown gene
   MetaNetX MNXR28664